Pathway: Acarbose and validamycin biosynthesis - Cronobacter sakazakii Sp291
KEGG pathway csz00525
Organism: Cronobacter sakazakii Sp291 (Prokaryotes > Bacteria > Enterobacteria > Cronobacter)
Genes are placed on KEGG's reference pathway by orthology. The organism may not use every step.
Class: Metabolism > Biosynthesis of other secondary metabolites

Reactions:
D-Glucose 1-phosphate => dTDP-glucose. dTTP + D-Glucose 1-phosphate <=> Diphosphate + dTDP-glucose (R02328, EC 2.7.7.24). Catalysed by glucose-1-phosphate thymidylyltransferase: CSSP291_05615.
dTDP-glucose => dTDP-4-oxo-6-deoxy-D-glucose. dTDP-glucose <=> dTDP-4-oxo-6-deoxy-D-glucose + H2O (R06513, EC 4.2.1.46). Catalysed by dTDP-glucose 4,6-dehydratase: CSSP291_05605.

Compounds on the reference map, across all species:
D-Glucose 1-phosphate; dTDP-glucose; dTDP-4-amino-4,6-dideoxy-D-glucose; Acarbose; dTDP-4-oxo-6-deoxy-D-glucose; Validamycin A; 2-epi-5-epi-Valiolone; 2-epi-5-epi-Valiolone 7-phosphate; 5-epi-Valiolone 7-phosphate; 5-epi-Valiolone; 2-Keto-5-epi-valiolone; Valienone; Valienone 7-phosphate; Salbostatin; Cetoniacytone A; Validoxylamine A; alpha-D-Sedoheptulopyranose 7-phosphate; Acarbose 7IV-phosphate; 5-epi-Valiolol 7-phosphate; 1-epi-Valienol 7-phosphate; 1,7-Diphospho-1-epi-valienol; NDP-1-epi-valienol 7-phosphate; dTDP-acarviose-7-phosphate; 1-epi-Valienol 1-phosphate; NDP-1-epi-valienol; Salbostatin 6'-phosphate; Validamine 7-phosphate; Validone 7-phosphate; Validoxylamine A 7'-phosphate; 2-Amino-5-epi-valiolone; 2-Aminovalienone; Cetoniacytone B; Validamycin B; Valienol 1-phosphate; GDP-valienol; Valienol 7-phosphate

Related pathways:
Pentose phosphate pathway; Amino sugar and nucleotide sugar metabolism
